Lactobacillus plantarum strain RI-408 (Tjmoutinho/Lactobacillus): Propanoate metabolism
Organism: Lactiplantibacillus plantarum
8 reactions and 13 genes.
The model file names no subsystems; reactions are grouped by the subsystem or pathway that their identifiers have in BiGG, VMH, KEGG or MetaCyc, so a group may be only a fragment of its pathway.

1. (S)-2-Methyl-3-oxopropanoyl-CoA:pyruvate carboxyltransferase (rxn00678_c), EC 2.1.3.1
   Pyruvate + D-methylmalonyl-CoA <=> Oxaloacetate + Propionyl-CoA  (cytosol)
   Genes: 1590_._366_._peg_._1299

2. Malonyl-CoA:pyruvate carboxytransferase (rxn00258_c), EC 2.1.3.1
   Pyruvate + Malonyl-CoA <=> Acetyl-CoA + Oxaloacetate  (cytosol)
   Genes: 1590_._366_._peg_._1299

3. propanoyl-CoA:formate C-propanoyltransferase (rxn04794_c), EC 2.3.1.-, 2.3.1.54
   CoA + 2-Oxobutyrate <=> Formate + Propionyl-CoA  (cytosol)
   Genes: 1590_._366_._peg_._2780

4. propanoyl-CoA:phosphate propanoyltransferase (rxn00670_c), EC 2.3.1.-, 2.3.1.222, 2.3.1.8
   Phosphate + Propionyl-CoA <=> CoA + Propionyl phosphate  (cytosol)
   Genes: 1590_._366_._peg_._262

5. ATP:propanoate phosphotransferase (rxn00985_c), EC 2.7.2.1, 2.7.2.15
   ATP + Propionate <=> ADP + Propionyl phosphate  (cytosol)
   Genes: 1590_._366_._peg_._1661 or 1590_._366_._peg_._2562 or 1590_._366_._peg_._2586

6. 3-oxopropanoate:NADP+ oxidoreductase (CoA-malonylating) (rxn00532_c), EC 1.2.1.-, 1.2.1.18, 1.2.1.75
   NADP + CoA + 3-Oxopropanoate <=> NADPH + H+ + Malonyl-CoA  (cytosol)
   Genes: 1590_._366_._peg_._1455

7. Propane-1,3-diol:NAD+ 1-oxidoreductase (rxn01710_c), EC 1.1.1.1, 1.1.1.202
   NADH + H+ + Propanal <=> NAD + Optal  (cytosol)
   Genes: 1590_._366_._peg_._1715

8. 2-Hydroxybutyrate:NAD+ oxidoreductase (rxn00741_c), EC 1.1.1.27
   NAD + 2-Hydroxybutyrate <=> NADH + H+ + 2-Oxobutyrate  (cytosol)
   Genes: 1590_._366_._peg_._1835 or 1590_._366_._peg_._1861 or 1590_._366_._peg_._2257 or 1590_._366_._peg_._299 or 1590_._366_._peg_._689

Genes: 1590_._366_._peg_._1299, 1590_._366_._peg_._2780, 1590_._366_._peg_._1455, 1590_._366_._peg_._262, 1590_._366_._peg_._1661, 1590_._366_._peg_._2562, 1590_._366_._peg_._2586, 1590_._366_._peg_._1715, 1590_._366_._peg_._1835, 1590_._366_._peg_._1861, 1590_._366_._peg_._2257, 1590_._366_._peg_._299, 1590_._366_._peg_._689